Results_151015_negative_control_0.25_iMM904_NADcorrected_1127_FTHFLm_g_m_n_c (tlawrence3/Tasmanian-Devil): Transport, Peroxisomal
Organism: Saccharomyces cerevisiae S288C
12 reactions.
The model file names no subsystems; reactions are grouped by the subsystem or pathway that their identifiers have in BiGG, VMH, KEGG or MetaCyc, so a group may be only a fragment of its pathway.

reaction | equation | compartment | EC | gene rule | PMID
Acetylcarnitine transport out of peroxisome | O_Acetylcarnitine [peroxisome] => O_Acetylcarnitine [cytosol] | several | - | - | -
AKG transporter  peroxisome | 2_Oxoglutarate [cytosol] <=> 2_Oxoglutarate [peroxisome] | several | - | - | -
Aspartate glutamate peroxisomal shuttle | L_Aspartate [cytosol] + L_Glutamate [peroxisome] <=> L_Aspartate [peroxisome] + L_Glutamate [cytosol] | several | - | - | -
Carnitine acetylcarnitine carrier  peroxisomal | O_Acetylcarnitine [peroxisome] + L_Carnitine [cytosol] => O_Acetylcarnitine [cytosol] + L_Carnitine [peroxisome] | several | - | - | -
Carnitine transport into peroxsiome | L_Carnitine [cytosol] => L_Carnitine [peroxisome] | several | - | - | -
Cystathione peroxisomal transport | L_Cystathionine [cytosol] <=> L_Cystathionine [peroxisome] | several | - | - | -
Glyoxylate transport  peroxisomal | Glyoxylate [cytosol] <=> Glyoxylate [peroxisome] | several | - | - | -
Homocysteine peroxisomal transport via proton symport | L_Homocysteine [cytosol] <=> L_Homocysteine [peroxisome] | several | - | - | -
Oxidized thioredoxin peroxisomal transport via diffusion | Oxidized_thioredoxin [cytosol] <=> Oxidized_thioredoxin [peroxisome] | several | - | - | -
Reduced thioredoxin peroxisomal transport via diffusion | Reduced_thioredoxin [cytosol] <=> Reduced_thioredoxin [peroxisome] | several | - | - | -
Citratemalate antiport into peroxisome | Citrate [peroxisome] + L_Malate [cytosol] <=> Citrate [cytosol] + L_Malate [peroxisome] | several | - | - | -
Malateoxaloacetate shuttle | L_Malate [peroxisome] + Oxaloacetate [cytosol] <=> L_Malate [cytosol] + Oxaloacetate [peroxisome] | several | - | - | -